One subsystem of AGORA2 Staphylococcus aureus M0177, a genome-scale metabolic model of Staphylococcus aureus M0177, version 2.01: 18 reactions and 3 genes.

reaction | equation | compartment | EC | gene rule | PMID
Hydrolysis of L-alanyl-L-aspartate | L-alanyl-L-aspartate + H2O ⇌ L-alanine + L-aspartate | cytosol | 3.4.11.23 | UG9_RS11080 or UG9_RS06330 or UG9_RS09210 | -
Hydrolysis of L-alanyl-L-glutamine | L-alanyl-L-glutamine + H2O ⇌ L-alanine + L-glutamine | cytosol | 3.4.11.23 | UG9_RS11080 or UG9_RS06330 or UG9_RS09210 | -
Hydrolysis of L-alanyl-L-glutamate | L-alanyl-L-glutamate + H2O ⇌ L-alanine + L-glutamate | cytosol | 3.4.11.23 | UG9_RS11080 or UG9_RS06330 or UG9_RS09210 | -
Hydrolysis of L-alanylglycine | L-alanylglycine + H2O ⇌ L-alanine + Glycine | cytosol | 3.4.11.23 | UG9_RS11080 or UG9_RS06330 or UG9_RS09210 | -
Hydrolysis of L-alanyl-L-histidine | L-alanyl-L-histidine + H2O ⇌ L-alanine + L-histidine | cytosol | 3.4.11.23 | UG9_RS11080 or UG9_RS06330 or UG9_RS09210 | -
Hydrolysis of L-alanyl-L-leucine | L-alanyl-L-leucine + H2O ⇌ L-alanine + L-leucine | cytosol | 3.4.11.23 | UG9_RS11080 or UG9_RS06330 or UG9_RS09210 | -
Hydrolysis of L-alanyl-L-threonine | L-alanyl-L-threonine + H2O ⇌ L-alanine + L-threonine | cytosol | 3.4.11.23 | UG9_RS11080 or UG9_RS06330 or UG9_RS09210 | -
Hydrolysis of L-methionyl-L-alanine | H2O + L-methionyl-L-alanine ⇌ L-alanine + L-methionine | cytosol | 3.4.11.23 | UG9_RS11080 or UG9_RS06330 or UG9_RS09210 | -
Hydrolysis of Glycyl-L-methionine | Glycyl-L-methionine + H2O ⇌ Glycine + L-methionine | cytosol | 3.4.11.23 | UG9_RS11080 or UG9_RS06330 or UG9_RS09210 | -
Hydrolysis of Glycyl-L-asparagine | Glycyl-L-asparagine + H2O ⇌ L-asparagine + Glycine | cytosol | 3.4.11.23 | UG9_RS11080 or UG9_RS06330 or UG9_RS09210 | -
Hydrolysis of Glycyl-L-aspartate | Glycyl-L-aspartate + H2O ⇌ L-aspartate + Glycine | cytosol | 3.4.11.23 | UG9_RS11080 or UG9_RS06330 or UG9_RS09210 | -
Hydrolysis of Glycyl-L-glutamine | Glycyl-L-glutamine + H2O ⇌ L-glutamine + Glycine | cytosol | 3.4.11.23 | UG9_RS11080 or UG9_RS06330 or UG9_RS09210 | -
Hydrolysis of Glycyl-L-glutamate | Glycyl-L-glutamate + H2O ⇌ L-glutamate + Glycine | cytosol | 3.4.11.23 | UG9_RS11080 or UG9_RS06330 or UG9_RS09210 | -
Hydrolysis of Glycylleucine | Glycylleucine + H2O ⇌ Glycine + L-leucine | cytosol | 3.4.11.2 | UG9_RS11080 or UG9_RS06330 or UG9_RS09210 | -
Hydrolysis of Glycylphenylalanine | Glycylphenylalanine + H2O ⇌ Glycine + L-phenylalanine | cytosol | 3.4.11.2 | UG9_RS11080 or UG9_RS06330 or UG9_RS09210 | -
Hydrolysis of Prolylglycine | Glycylproline + H2O ⇌ Glycine + L-proline | cytosol | 3.4.13.18 | UG9_RS11080 or UG9_RS06330 or UG9_RS09210 | -
Hydrolysis of Glycyl-L-tyrosine | Glycyl-L-tyrosine + H2O ⇌ Glycine + L-tyrosine | cytosol | 3.4.11.23 | UG9_RS11080 or UG9_RS06330 or UG9_RS09210 | -
Gly-Cys aminopeptidase | Gly-Cys + H2O → L-cysteine + Glycine | cytosol | - | UG9_RS11080 or UG9_RS06330 or UG9_RS09210 | -

Genes: UG9_RS11080, UG9_RS06330, UG9_RS09210

Subsystem: Peptide metabolism